One subsystem of bg11-EX_photon_e:95.61-rnase_mutant_30Context_Model (extrevaro/e-merlin), a genome-scale metabolic model of an organism or community that the file does not name: 3 reactions and 2 genes.
The model file names no subsystems; reactions are grouped by the subsystem or pathway that their identifiers have in BiGG, VMH, KEGG or MetaCyc, so a group may be only a fragment of its pathway.

1. 2C-methyl-D-erythritol 2,4 cyclodiphosphate dehydratase
   Nicotinamide adenine dinucleotide phosphate - reduced + 2-C-methyl-D-erythritol 2,4-cyclodiphosphate -> H2O + Nicotinamide adenine dinucleotide phosphate + 1-hydroxy-2-methyl-2-(E)-butenyl 4-diphosphate  (cytosol)
   Genes: SGL_RS07775

2. 1-hydroxy-2-methyl-2-(E)-butenyl 4-diphosphate reductase (dmpp), EC 1.17.1.2
   H+ + Nicotinamide adenine dinucleotide phosphate - reduced + 1-hydroxy-2-methyl-2-(E)-butenyl 4-diphosphate -> H2O + Nicotinamide adenine dinucleotide phosphate + Dimethylallyl diphosphate  (cytosol)
   Genes: SGL_RS13250

3. 1-hydroxy-2-methyl-2-(E)-butenyl 4-diphosphate reductase (ipdp), EC 1.17.1.2
   H+ + Nicotinamide adenine dinucleotide phosphate - reduced + 1-hydroxy-2-methyl-2-(E)-butenyl 4-diphosphate -> H2O + Nicotinamide adenine dinucleotide phosphate + Isopentenyl diphosphate  (cytosol)
   Genes: SGL_RS13250

Subsystem: Terpenoid backbone biosynthesis